Glycerophospholipid Metabolism in Corynebacterium glutamicum ATCC 13032
Subsystem of eciCG875 (xueliang20/MPECMM), a genome-scale metabolic model of Corynebacterium glutamicum ATCC 13032. It holds 41 reactions and 15 genes.
The model file names no subsystems; reactions are grouped by the subsystem or pathway that their identifiers have in BiGG, VMH, KEGG or MetaCyc, so a group may be only a fragment of its pathway.

1. acyl-(acyl carrier protein):phosphate acyltransferase (C12:0)
   H+ + Phosphate + Dodecanoyl-ACP (n-C12:0ACP) => acyl carrier protein + Dodecanoly-phosphate (n-C12:0)  (cytosol)
   Genes: cg2473 Closed in the default model.

2. acyl-(acyl carrier protein):phosphate acyltransferase (C14:0)
   H+ + Phosphate + Myristoyl-ACP (n-C14:0ACP) => acyl carrier protein + Tetradecanoyl-phosphate (n-C14:0)  (cytosol)
   Genes: cg2473 Closed in the default model.

3. acylphosphatase (C14:0), EC 3.6.1.7
   H2O + Tetradecanoyl-phosphate (n-C14:0) => 2 H+ + Phosphate + tetradecanoate (n-C14:0)  (cytosol)
   Genes: cg2266 Closed in the default model.

4. acyl-(acyl carrier protein):phosphate acyltransferase (C14:1)
   H+ + Phosphate + cis-tetradec-7-enoyl-[acyl-carrier protein] (n-C14:1) => acyl carrier protein + Tetradecanoyl-phosphate (n-C14:1)  (cytosol)
   Genes: cg2473 Closed in the default model.

5. acyl-(acyl carrier protein):phosphate acyltransferase (C16:0)
   H+ + Phosphate + Palmitoyl-ACP (n-C16:0ACP) => acyl carrier protein + Hexadecanoyl-phosphate (n-C16:0)  (cytosol)
   Genes: cg2473 Closed in the default model.

6. acyl-(acyl carrier protein):phosphate acyltransferase (C16:1)
   H+ + Phosphate + cis-hexadec-9-enoyl-[acyl-carrier protein] (n-C16:1) => acyl carrier protein + Hexadecanoyl-phosphate (n-C16:1)  (cytosol)
   Genes: cg2473 Closed in the default model.

7. acyl-(acyl carrier protein):phosphate acyltransferase (C18:0)
   H+ + Phosphate + Octadecanoyl-ACP (n-C18:0ACP) => acyl carrier protein + Octadecanoyl-phosphate (n-C18:0)  (cytosol)
   Genes: cg2473 Closed in the default model.

8. acyl-(acyl carrier protein):phosphate acyltransferase (C18:1)
   H+ + Phosphate + cis-octadec-11-enoyl-[acyl-carrier protein] (n-C18:1) => acyl carrier protein + Octadecanoyl-phosphate (n-C18:1)  (cytosol)
   Genes: cg2473 Closed in the default model.

9. Glycerophosphodiester phosphodiesterase (Glycerophosphoethanolamine)1, EC 3.1.4.46
   H2O + sn-Glycero-3-phosphoethanolamine => H+ + Glycerol 3-phosphate + Ethanolamine  (cytosol)
   Genes: cg1572 and cg3215 Closed in the default model.

10. Phosphatidylglycerol synthase (n-C12:0), EC 2.7.8.5
   CDP-1,2-didodecanoylglycerol + Glycerol 3-phosphate => H+ + CMP + Phosphatidylglycerophosphate (didodecanoyl, n-C12:0)  (cytosol)
   Genes: cg1878 and cg2154 Closed in the default model.

11. Phosphatidylglycerol synthase (n-C14:0), EC 2.7.8.5
   CDP-1,2-ditetradecanoylglycerol + Glycerol 3-phosphate => H+ + CMP + Phosphatidylglycerophosphate (ditetradecanoyl, n-C14:0)  (cytosol)
   Genes: cg1878 and cg2154 Closed in the default model.

12. Phosphatidylglycerol synthase (n-C14:1), EC 2.7.8.5
   CDP-1,2-ditetradec-7-enoylglycerol + Glycerol 3-phosphate => H+ + CMP + Phosphatidylglycerophosphate (ditetradec-7-enoyl, n-C14:1)  (cytosol)
   Genes: cg1878 and cg2154 Closed in the default model.

13. Phosphatidylglycerol synthase (n-C16:0), EC 2.7.8.5
   CDP-1,2-dihexadecanoylglycerol + Glycerol 3-phosphate => H+ + CMP + Phosphatidylglycerophosphate (dihexadecanoyl, n-C16:0)  (cytosol)
   Genes: cg1878 and cg2154 Closed in the default model.

14. Phosphatidylglycerol synthase (n-C16:1), EC 2.7.8.5
   CDP-1,2-dihexadec-9-enoylglycerol + Glycerol 3-phosphate => H+ + CMP + Phosphatidylglycerophosphate (dihexadec-9-enoyl, n-C16:1)  (cytosol)
   Genes: cg1878 and cg2154 Closed in the default model.

15. Phosphatidylglycerol synthase (n-C18:0), EC 2.7.8.5
   CDP-1,2-dioctadecanoylglycerol + Glycerol 3-phosphate => H+ + CMP + Phosphatidylglycerophosphate (dioctadecanoyl, n-C18:0)  (cytosol)
   Genes: cg1878 and cg2154 Closed in the default model.

16. Phosphatidylglycerol synthase (n-C18:1), EC 2.7.8.5
   CDP-1,2-dioctadec-11-enoylglycerol + Glycerol 3-phosphate => H+ + CMP + Phosphatidylglycerophosphate (dioctadec-11-enoyl, n-C18:1)  (cytosol)
   Genes: cg1878 and cg2154 Closed in the default model.

17. glycerol-3-phosphate acyltransferase (C12:0), EC 2.3.1.15
   Dodecanoyl-ACP (n-C12:0ACP) + Glycerol 3-phosphate => acyl carrier protein + 1-dodecanoyl-sn-glycerol 3-phosphate  (cytosol)
   Genes: cg1578 or cg2472 or cg3050 or cg3163 or cg3200

18. 1-tetradecanoyl-sn-glycerol 3-phosphate O-acyltransferase (n-C12:0), EC 2.3.1.51
   Dodecanoyl-ACP (n-C12:0ACP) + 1-dodecanoyl-sn-glycerol 3-phosphate => acyl carrier protein + 1,2-didodecanoyl-sn-glycerol 3-phosphate  (cytosol)
   Genes: cg2398

19. CDP-diacylglycerol synthetase (n-C12:0), EC 2.7.7.41
   H+ + CTP + 1,2-didodecanoyl-sn-glycerol 3-phosphate => Diphosphate + CDP-1,2-didodecanoylglycerol  (cytosol)
   Genes: cg2216 Closed in the default model.

20. glycerol-3-phosphate acyltransferase (C14:0), EC 2.3.1.15
   Myristoyl-ACP (n-C14:0ACP) + Glycerol 3-phosphate => acyl carrier protein + 1-tetradecanoyl-sn-glycerol 3-phosphate  (cytosol)
   Genes: cg1578 or cg2472 or cg3050 or cg3163 or cg3200

21. 1-tetradecanoyl-sn-glycerol 3-phosphate O-acyltransferase (n-C14:0), EC 2.3.1.51
   Myristoyl-ACP (n-C14:0ACP) + 1-tetradecanoyl-sn-glycerol 3-phosphate => acyl carrier protein + 1,2-ditetradecanoyl-sn-glycerol 3-phosphate  (cytosol)
   Genes: cg2398

22. CDP-diacylglycerol synthetase (n-C14:0), EC 2.7.7.41
   H+ + CTP + 1,2-ditetradecanoyl-sn-glycerol 3-phosphate => Diphosphate + CDP-1,2-ditetradecanoylglycerol  (cytosol)
   Genes: cg2216 Closed in the default model.

23. glycerol-3-phosphate acyltransferase (C14:1), EC 2.3.1.15
   cis-tetradec-7-enoyl-[acyl-carrier protein] (n-C14:1) + Glycerol 3-phosphate => acyl carrier protein + 1-tetradec-7-enoyl-sn-glycerol 3-phosphate  (cytosol)
   Genes: cg1578 or cg2472 or cg3050 or cg3163 or cg3200

24. 1-tetradec-7-enoyl-sn-glycerol 3-phosphate O-acyltransferase (n-C14:1), EC 2.3.1.51
   cis-tetradec-7-enoyl-[acyl-carrier protein] (n-C14:1) + 1-tetradec-7-enoyl-sn-glycerol 3-phosphate => acyl carrier protein + 1,2-ditetradec-7-enoyl-sn-glycerol 3-phosphate  (cytosol)
   Genes: cg2398

25. CDP-diacylglycerol synthetase (n-C14:1), EC 2.7.7.41
   H+ + CTP + 1,2-ditetradec-7-enoyl-sn-glycerol 3-phosphate => Diphosphate + CDP-1,2-ditetradec-7-enoylglycerol  (cytosol)
   Genes: cg2216 Closed in the default model.

26. glycerol-3-phosphate acyltransferase (C16:0), EC 2.3.1.15
   Palmitoyl-ACP (n-C16:0ACP) + Glycerol 3-phosphate => acyl carrier protein + 1-hexadecanoyl-sn-glycerol 3-phosphate  (cytosol)
   Genes: cg1578 or cg2472 or cg3050 or cg3163 or cg3200

27. 1-hexadecanoyl-sn-glycerol 3-phosphate O-acyltransferase (n-C16:0), EC 2.3.1.51
   Palmitoyl-ACP (n-C16:0ACP) + 1-hexadecanoyl-sn-glycerol 3-phosphate => acyl carrier protein + 1,2-dihexadecanoyl-sn-glycerol 3-phosphate  (cytosol)
   Genes: cg2398

28. CDP-diacylglycerol synthetase (n-C16:0), EC 2.7.7.41
   H+ + CTP + 1,2-dihexadecanoyl-sn-glycerol 3-phosphate => Diphosphate + CDP-1,2-dihexadecanoylglycerol  (cytosol)
   Genes: cg2216 Closed in the default model.

29. glycerol-3-phosphate acyltransferase (C16:1), EC 2.3.1.15
   cis-hexadec-9-enoyl-[acyl-carrier protein] (n-C16:1) + Glycerol 3-phosphate => acyl carrier protein + 1-hexadec-9-enoyl-sn-glycerol 3-phosphate  (cytosol)
   Genes: cg1578 or cg2472 or cg3050 or cg3163 or cg3200

30. 1-hexadec-7-enoyl-sn-glycerol 3-phosphate O-acyltransferase (n-C16:1), EC 2.3.1.51
   cis-hexadec-9-enoyl-[acyl-carrier protein] (n-C16:1) + 1-hexadec-9-enoyl-sn-glycerol 3-phosphate => acyl carrier protein + 1,2-dihexadec-9-enoyl-sn-glycerol 3-phosphate  (cytosol)
   Genes: cg2398

31. CDP-diacylglycerol synthetase (n-C16:1), EC 2.7.7.41
   H+ + CTP + 1,2-dihexadec-9-enoyl-sn-glycerol 3-phosphate => Diphosphate + CDP-1,2-dihexadec-9-enoylglycerol  (cytosol)
   Genes: cg2216 Closed in the default model.

32. glycerol-3-phosphate acyltransferase (C18:0), EC 2.3.1.15
   Octadecanoyl-ACP (n-C18:0ACP) + Glycerol 3-phosphate => acyl carrier protein + 1-octadecanoyl-sn-glycerol 3-phosphate  (cytosol)
   Genes: cg1578 or cg2472 or cg3050 or cg3163 or cg3200

33. 1-octadecanoyl-sn-glycerol 3-phosphate O-acyltransferase (n-C18:0), EC 2.3.1.51
   Octadecanoyl-ACP (n-C18:0ACP) + 1-octadecanoyl-sn-glycerol 3-phosphate => acyl carrier protein + 1,2-dioctadecanoyl-sn-glycerol 3-phosphate  (cytosol)
   Genes: cg2398

34. CDP-diacylglycerol synthetase (n-C18:0), EC 2.7.7.41
   H+ + CTP + 1,2-dioctadecanoyl-sn-glycerol 3-phosphate => Diphosphate + CDP-1,2-dioctadecanoylglycerol  (cytosol)
   Genes: cg2216 Closed in the default model.

35. Lysophospholipase L1 (2-acylglycerophosphotidate, n-C18:0), EC 3.1.1.5
   H2O + 1-octadecanoyl-sn-glycerol 3-phosphate => H+ + Glycerol 3-phosphate + octadecanoate (n-C18:0)  (cytosol)
   Genes: cg0109 or cg0110

36. glycerol-3-phosphate acyltransferase (C18:1), EC 2.3.1.15
   cis-octadec-11-enoyl-[acyl-carrier protein] (n-C18:1) + Glycerol 3-phosphate => acyl carrier protein + 1-octadec-11-enoyl-sn-glycerol 3-phosphate  (cytosol)
   Genes: cg1578 or cg2472 or cg3050 or cg3163 or cg3200

37. 1-octadec-7-enoyl-sn-glycerol 3-phosphate O-acyltransferase (n-C18:1), EC 2.3.1.51
   cis-octadec-11-enoyl-[acyl-carrier protein] (n-C18:1) + 1-octadec-11-enoyl-sn-glycerol 3-phosphate => acyl carrier protein + 1,2-dioctadec-11-enoyl-sn-glycerol 3-phosphate  (cytosol)
   Genes: cg2398

38. CDP-diacylglycerol synthetase (n-C18:1), EC 2.7.7.41
   H+ + CTP + 1,2-dioctadec-11-enoyl-sn-glycerol 3-phosphate => Diphosphate + CDP-1,2-dioctadec-11-enoylglycerol  (cytosol)
   Genes: cg2216 Closed in the default model.

39. Glycerophosphodiester phosphodiesterase (Glycerophosphoserine)1, EC 3.1.4.46
   H2O + Glycerophosphoserine => H+ + L-Serine + Glycerol 3-phosphate  (cytosol)
   Genes: cg1572 and cg3215 Closed in the default model.

40. Glycerophosphodiester phosphodiesterase (Glycerophosphoglycerol), EC 3.1.4.46
   H2O + Glycerophosphoglycerol => H+ + Glycerol + Glycerol 3-phosphate  (cytosol)
   Genes: cg1572 and cg3215 Closed in the default model.

41. Glycerophosphodiester phosphodiesterase (Glycerophosphoinositol), EC 3.1.4.46
   H2O + sn-Glycero-3-phospho-1-inositol => H+ + Glycerol 3-phosphate + myo-Inositol  (cytosol)
   Genes: cg1572 and cg3215 Closed in the default model.

Genes: cg2473, cg2266, cg2216, cg1572, cg3215, cg1878, cg2154, cg2398, cg1578, cg2472, cg3050, cg3163, cg3200, cg0109, cg0110